One subsystem of EMBL GEMs Erysipelothrix rhusiopathiae str Fujisawa, a genome-scale metabolic model of Erysipelothrix rhusiopathiae str Fujisawa: 3 reactions.
The model file names no subsystems; reactions are grouped by the subsystem or pathway that their identifiers have in BiGG, VMH, KEGG or MetaCyc, so a group may be only a fragment of its pathway.

reaction | equation | compartment | EC | gene rule | PMID
3-deoxy-D-arabino-heptulosonate 7-phosphate synthetase | D-Erythrose 4-phosphate + H2O + Phosphoenolpyruvate -> 2-Dehydro-3-deoxy-D-arabino-heptonate 7-phosphate + Phosphate | cytosol | 2.5.1.54 | - | -
3-dehydroquinate synthase | 2-Dehydro-3-deoxy-D-arabino-heptonate 7-phosphate -> 3-Dehydroquinate + Phosphate | cytosol | 4.2.3.4 | - | -
3-dehydroquinate dehydratase, irreversible | 3-Dehydroquinate -> 3-Dehydroshikimate + H2O | cytosol | 4.2.1.10 | - | -

Subsystem: Tyrosine, Tryptophan, and Phenylalanine Metabolism